TRANSPORT, EXTRACELLULAR in an organism or community that the file does not name (part 4 of 6)
Subsystem of Reduced_model_CF_ZeLa_P8_Bio146 (LewisLabUCSD/iCHO3K), a genome-scale metabolic model of an organism or community that the file does not name. It holds 876 reactions and 207 genes.

- l-cysteine [cytosol] + sodium [extracellular space] + l-glutamine [extracellular space] => l-glutamine [cytosol] + l-cysteine [extracellular space] + sodium [cytosol]. L-cysteine/L-glutamine Na-dependent exchange (Gln-L in), encoded by Slc1a5.
- l-serine [cytosol] + l-cysteine [extracellular space] + sodium [extracellular space] => l-cysteine [cytosol] + sodium [cytosol] + l-serine [extracellular space]. L-serine/L-cysteine Na-dependent exchange (Cys-L in), encoded by Slc1a5.
- l-cysteine [cytosol] + sodium [extracellular space] + l-serine [extracellular space] => l-serine [cytosol] + l-cysteine [extracellular space] + sodium [cytosol]. L-serine/L-cysteine Na-dependent exchange (Ser-L in), encoded by Slc1a5.
- l-threonine [cytosol] + l-cysteine [extracellular space] + sodium [extracellular space] => l-cysteine [cytosol] + sodium [cytosol] + l-threonine [extracellular space]. L-cysteine/L-threonine Na-dependent exchange (Cys-L in), encoded by Slc1a5.
- l-cysteine [cytosol] + sodium [extracellular space] + l-threonine [extracellular space] => l-threonine [cytosol] + l-cysteine [extracellular space] + sodium [cytosol]. L-cysteine/L-threonine Na-dependent exchange (Thr-L in), encoded by Slc1a5.
- l-cysteine [cytosol] + l-serine [extracellular space] <=> l-serine [cytosol] + l-cysteine [extracellular space]. Amino Acid-Polyamine-Organocation (APC) TCDB:2.A.3.8.1, encoded by Slc7a5.
- l-cysteine [cytosol] + l-tryptophan [extracellular space] <=> l-tryptophan [cytosol] + l-cysteine [extracellular space]. Amino Acid-Polyamine-Organocation (APC) TCDB:2.A.3.8.1, encoded by Slc7a5.
- l-cysteine [cytosol] + l-tyrosine [extracellular space] <=> l-tyrosine [cytosol] + l-cysteine [extracellular space]. Amino Acid-Polyamine-Organocation (APC) TCDB:2.A.3.8.1, encoded by Slc7a5.
- l-leucine [cytosol] + l-cysteine [extracellular space] <=> l-cysteine [cytosol] + l-leucine [extracellular space]. Amino Acid-Polyamine-Organocation (APC) TCDB:2.A.3.8.1, encoded by Slc7a5 and Slc3a2.
- l-proline [cytosol] + l-cysteine [extracellular space] <=> l-cysteine [cytosol] + l-proline [extracellular space]. Amino Acid-Polyamine-Organocation (APC) TCDB:2.A.3.8.1, encoded by Slc7a5 and Slc3a2.
- l-valine [cytosol] + l-cysteine [extracellular space] <=> l-cysteine [cytosol] + l-valine [extracellular space]. Amino Acid-Polyamine-Organocation (APC) TCDB:2.A.3.8.1, encoded by Slc7a5 and Slc3a2.
- l-threonine [cytosol] + l-cysteine [extracellular space] <=> l-cysteine [cytosol] + l-threonine [extracellular space]. Amino Acid-Polyamine-Organocation (APC) TCDB:2.A.3.8.1, encoded by Slc7a5 and Slc3a2.
- l-homoserine [cytosol] + l-cysteine [extracellular space] <=> l-cysteine [cytosol] + l-homoserine [extracellular space]. Amino Acid-Polyamine-Organocation (APC) TCDB:2.A.3.8.1, encoded by Slc7a5 and Slc3a2.
- l-isoleucine [cytosol] + l-cysteine [extracellular space] <=> l-cysteine [cytosol] + l-isoleucine [extracellular space]. Amino Acid-Polyamine-Organocation (APC) TCDB:2.A.3.8.1, encoded by Slc7a5 and Slc3a2.
- l-cysteine [cytosol] + glycine [extracellular space] + sodium [extracellular space] => glycine [cytosol] + l-cysteine [extracellular space] + sodium [cytosol]. Y+LAT2 Utilized transport, encoded by Slc7a6 and Slc3a2.
- glycine [cytosol] + l-cysteine [extracellular space] + sodium [extracellular space] => l-cysteine [cytosol] + glycine [extracellular space] + sodium [cytosol]. Y+LAT2 Utilized transport, encoded by Slc7a6 and Slc3a2.
- l-cysteine [cytosol] + sodium [extracellular space] + l-methionine [extracellular space] => l-methionine [cytosol] + l-cysteine [extracellular space] + sodium [cytosol]. Y+LAT2 Utilized transport, encoded by Slc7a6 and Slc3a2.
- l-methionine [cytosol] + l-cysteine [extracellular space] + sodium [extracellular space] => l-cysteine [cytosol] + sodium [cytosol] + l-methionine [extracellular space]. Y+LAT2 Utilized transport, encoded by Slc7a6 and Slc3a2.
- l-cysteine [cytosol] + sodium [extracellular space] + l-tryptophan [extracellular space] => l-tryptophan [cytosol] + l-cysteine [extracellular space] + sodium [cytosol]. Y+LAT2 Utilized transport, encoded by Slc7a6 and Slc3a2.
- l-tryptophan [cytosol] + l-cysteine [extracellular space] + sodium [extracellular space] => l-cysteine [cytosol] + sodium [cytosol] + l-tryptophan [extracellular space]. Y+LAT2 Utilized transport, encoded by Slc7a6 and Slc3a2.
- l-cysteine [cytosol] + sodium [extracellular space] + l-phenylalanine [extracellular space] => l-phenylalanine [cytosol] + l-cysteine [extracellular space] + sodium [cytosol]. Y+LAT2 Utilized transport, encoded by Slc7a6 and Slc3a2.
- l-phenylalanine [cytosol] + l-cysteine [extracellular space] + sodium [extracellular space] => l-cysteine [cytosol] + sodium [cytosol] + l-phenylalanine [extracellular space]. Y+LAT2 Utilized transport, encoded by Slc7a6 and Slc3a2.
- l-cysteine [cytosol] + sodium [extracellular space] + l-tyrosine [extracellular space] => l-tyrosine [cytosol] + l-cysteine [extracellular space] + sodium [cytosol]. Y+LAT2 Utilized transport, encoded by Slc7a6 and Slc3a2.
- l-tyrosine [cytosol] + l-cysteine [extracellular space] + sodium [extracellular space] => l-cysteine [cytosol] + sodium [cytosol] + l-tyrosine [extracellular space]. Y+LAT2 Utilized transport, encoded by Slc7a6 and Slc3a2.
- l-cysteine [cytosol] + l-leucine [extracellular space] + sodium [extracellular space] => l-leucine [cytosol] + l-cysteine [extracellular space] + sodium [cytosol]. Y+LAT2 Utilized transport, encoded by Slc7a6 and Slc3a2.
- l-leucine [cytosol] + l-cysteine [extracellular space] + sodium [extracellular space] => l-cysteine [cytosol] + l-leucine [extracellular space] + sodium [cytosol]. Y+LAT2 Utilized transport, encoded by Slc7a6 and Slc3a2.
- l-cysteine [cytosol] + sodium [extracellular space] + l-proline [extracellular space] => l-proline [cytosol] + l-cysteine [extracellular space] + sodium [cytosol]. Y+LAT2 Utilized transport, encoded by Slc7a6 and Slc3a2.
- l-proline [cytosol] + l-cysteine [extracellular space] + sodium [extracellular space] => l-cysteine [cytosol] + sodium [cytosol] + l-proline [extracellular space]. Y+LAT2 Utilized transport, encoded by Slc7a6 and Slc3a2.
- l-cysteine [cytosol] + sodium [extracellular space] + l-valine [extracellular space] => l-valine [cytosol] + l-cysteine [extracellular space] + sodium [cytosol]. Y+LAT2 Utilized transport, encoded by Slc7a6 and Slc3a2.
- l-valine [cytosol] + l-cysteine [extracellular space] + sodium [extracellular space] => l-cysteine [cytosol] + sodium [cytosol] + l-valine [extracellular space]. Y+LAT2 Utilized transport, encoded by Slc7a6 and Slc3a2.
- l-cysteine [cytosol] + sodium [extracellular space] + l-homoserine [extracellular space] => l-homoserine [cytosol] + l-cysteine [extracellular space] + sodium [cytosol]. Y+LAT2 Utilized transport, encoded by Slc7a6 and Slc3a2.
- l-homoserine [cytosol] + l-cysteine [extracellular space] + sodium [extracellular space] => l-cysteine [cytosol] + sodium [cytosol] + l-homoserine [extracellular space]. Y+LAT2 Utilized transport, encoded by Slc7a6 and Slc3a2.
- l-cysteine [cytosol] + sodium [extracellular space] + l-isoleucine [extracellular space] => l-isoleucine [cytosol] + l-cysteine [extracellular space] + sodium [cytosol]. Y+LAT2 Utilized transport, encoded by Slc7a6 and Slc3a2.
- l-isoleucine [cytosol] + l-cysteine [extracellular space] + sodium [extracellular space] => l-cysteine [cytosol] + sodium [cytosol] + l-isoleucine [extracellular space]. Y+LAT2 Utilized transport, encoded by Slc7a6 and Slc3a2.
- l-cysteine [cytosol] + l-lysinium(1+) [extracellular space] => l-lysinium(1+) [cytosol] + l-cysteine [extracellular space]. Amino Acid-Polyamine-Organocation (APC) TCDB:2.A.3.8.15, encoded by (Slc7a6 or Slc7a9) and Slc3a2.
- l-lysinium(1+) [cytosol] + l-cysteine [extracellular space] + sodium [extracellular space] => l-cysteine [cytosol] + sodium [cytosol] + l-lysinium(1+) [extracellular space]. Y+LAT2 Utilized transport, encoded by Slc7a6 and Slc3a2.
- ornithine [extracellular space] + l-cysteine [cytosol] => ornithine [cytosol] + l-cysteine [extracellular space]. Amino Acid-Polyamine-Organocation (APC) TCDB:2.A.3.8.15, encoded by (Slc7a6 or Slc7a9) and Slc3a2.
- ornithine [cytosol] + l-cysteine [extracellular space] + sodium [extracellular space] => ornithine [extracellular space] + l-cysteine [cytosol] + sodium [cytosol]. Y+LAT2 Utilized transport, encoded by Slc7a6 and Slc3a2.
- l-cysteine [cytosol] + l-histidine [extracellular space] => l-histidine [cytosol] + l-cysteine [extracellular space]. Amino Acid-Polyamine-Organocation (APC) TCDB:2.A.3.8.15, encoded by (Slc7a6 or Slc7a9) and Slc3a2.
- l-histidine [cytosol] + l-cysteine [extracellular space] + sodium [extracellular space] => l-cysteine [cytosol] + sodium [cytosol] + l-histidine [extracellular space]. Y+LAT2 Utilized transport, encoded by Slc7a6 and Slc3a2.
- ornithine [extracellular space] + l-histidine [cytosol] <=> ornithine [cytosol] + l-histidine [extracellular space]. Y+LAT2 Utilized transport, encoded by Slc7a6 and Slc3a2.
- glycine [cytosol] + l-histidine [extracellular space] => l-histidine [cytosol] + glycine [extracellular space]. Amino Acid-Polyamine-Organocation (APC) TCDB:2.A.3.8.15, encoded by (Slc7a6 or Slc7a9) and Slc3a2.
- glycine [extracellular space] + sodium [extracellular space] => glycine [cytosol] + sodium [cytosol]. glycine transport via sodium symport, encoded by Slc38a1 or Slc38a2 or Slc38a4.
- glycine [cytosol] + sodium [extracellular space] + l-serine [extracellular space] => l-serine [cytosol] + glycine [extracellular space] + sodium [cytosol]. Y+LAT2 Utilized transport, encoded by Slc7a6 and Slc3a2.
- l-glutamine [cytosol] + glycine [extracellular space] + sodium [extracellular space] => glycine [cytosol] + sodium [cytosol] + l-glutamine [extracellular space]. Y+LAT2 Utilized transport, encoded by Slc7a6 and Slc3a2.
- l-serine [cytosol] + sodium [extracellular space] + l-glutamine [extracellular space] => l-glutamine [cytosol] + sodium [cytosol] + l-serine [extracellular space]. L-serine/L-glutamine Na-dependent exchange (Gln-L in), encoded by Slc1a5.
- sodium [extracellular space] + l-glutamine [extracellular space] <=> l-glutamine [cytosol] + sodium [cytosol]. L-glutamine reversible transport via sodium symport, encoded by Slc6a15 or (Slc6a19 and Cltrn) or (Slc6a19 and Ace2).
- l-glutamine [cytosol] + sodium [extracellular space] + l-serine [extracellular space] => l-serine [cytosol] + sodium [cytosol] + l-glutamine [extracellular space]. L-serine/L-glutamine Na-dependent exchange (Ser-L in), encoded by Slc1a5.
- sodium [extracellular space] + l-glutamine [extracellular space] => l-glutamine [cytosol] + sodium [cytosol]. L-glutamine transport via sodium symport, encoded by Slc38a1 or Slc38a2 or Slc38a4.
- l-glutamine [cytosol] + sodium [extracellular space] + l-threonine [extracellular space] => l-threonine [cytosol] + sodium [cytosol] + l-glutamine [extracellular space]. L-threonine/L-glutamine Na-dependent exchange (Thr-L in), encoded by Slc1a5.
- l-threonine [cytosol] + sodium [extracellular space] + l-glutamine [extracellular space] => l-glutamine [cytosol] + sodium [cytosol] + l-threonine [extracellular space]. L-threonine/L-glutamine Na-dependent exchange (Gln-L in), encoded by Slc1a5.
- l-methionine [cytosol] + l-glutamine [extracellular space] <=> l-glutamine [cytosol] + l-methionine [extracellular space]. Amino Acid-Polyamine-Organocation (APC) TCDB:2.A.3.8.1, encoded by Slc7a5.
- l-tryptophan [cytosol] + l-glutamine [extracellular space] <=> l-glutamine [cytosol] + l-tryptophan [extracellular space]. Amino Acid-Polyamine-Organocation (APC) TCDB:2.A.3.8.1, encoded by Slc7a5.
- l-tyrosine [cytosol] + l-glutamine [extracellular space] <=> l-glutamine [cytosol] + l-tyrosine [extracellular space]. Amino Acid-Polyamine-Organocation (APC) TCDB:2.A.3.8.1, encoded by Slc7a5.
- l-leucine [cytosol] + l-glutamine [extracellular space] <=> l-glutamine [cytosol] + l-leucine [extracellular space]. Amino Acid-Polyamine-Organocation (APC) TCDB:2.A.3.8.1, encoded by Slc7a5.
- l-proline [cytosol] + l-glutamine [extracellular space] <=> l-glutamine [cytosol] + l-proline [extracellular space]. Amino Acid-Polyamine-Organocation (APC) TCDB:2.A.3.8.1, encoded by Slc7a5.
- l-valine [cytosol] + l-glutamine [extracellular space] <=> l-glutamine [cytosol] + l-valine [extracellular space]. Amino Acid-Polyamine-Organocation (APC) TCDB:2.A.3.8.1, encoded by Slc7a5.
- l-homoserine [cytosol] + l-glutamine [extracellular space] <=> l-glutamine [cytosol] + l-homoserine [extracellular space]. Amino Acid-Polyamine-Organocation (APC) TCDB:2.A.3.8.1, encoded by Slc7a5.
- l-isoleucine [cytosol] + l-glutamine [extracellular space] <=> l-glutamine [cytosol] + l-isoleucine [extracellular space]. Amino Acid-Polyamine-Organocation (APC) TCDB:2.A.3.8.1, encoded by Slc7a5.
- l-glutamine [cytosol] + sodium [extracellular space] + l-methionine [extracellular space] => l-methionine [cytosol] + sodium [cytosol] + l-glutamine [extracellular space]. Y+LAT2 Utilized transport, encoded by Slc7a6 and Slc3a2.
- l-methionine [cytosol] + sodium [extracellular space] + l-glutamine [extracellular space] => l-glutamine [cytosol] + sodium [cytosol] + l-methionine [extracellular space]. Y+LAT2 Utilized transport, encoded by Slc7a6 and Slc3a2.
- l-glutamine [cytosol] + sodium [extracellular space] + l-tryptophan [extracellular space] => l-tryptophan [cytosol] + sodium [cytosol] + l-glutamine [extracellular space]. Y+LAT2 Utilized transport, encoded by Slc7a6 and Slc3a2.
- l-tryptophan [cytosol] + sodium [extracellular space] + l-glutamine [extracellular space] => l-glutamine [cytosol] + sodium [cytosol] + l-tryptophan [extracellular space]. Y+LAT2 Utilized transport, encoded by Slc7a6 and Slc3a2.
- l-glutamine [cytosol] + sodium [extracellular space] + l-phenylalanine [extracellular space] => l-phenylalanine [cytosol] + sodium [cytosol] + l-glutamine [extracellular space]. Y+LAT2 Utilized transport, encoded by Slc7a6 and Slc3a2.
- l-phenylalanine [cytosol] + sodium [extracellular space] + l-glutamine [extracellular space] => l-glutamine [cytosol] + sodium [cytosol] + l-phenylalanine [extracellular space]. Y+LAT2 Utilized transport, encoded by Slc7a6 and Slc3a2.
- l-glutamine [cytosol] + sodium [extracellular space] + l-tyrosine [extracellular space] => l-tyrosine [cytosol] + sodium [cytosol] + l-glutamine [extracellular space]. Y+LAT2 Utilized transport, encoded by Slc7a6 and Slc3a2.
- l-tyrosine [cytosol] + sodium [extracellular space] + l-glutamine [extracellular space] => l-glutamine [cytosol] + sodium [cytosol] + l-tyrosine [extracellular space]. Y+LAT2 Utilized transport, encoded by Slc7a6 and Slc3a2.
- l-glutamine [cytosol] + l-leucine [extracellular space] + sodium [extracellular space] => l-leucine [cytosol] + sodium [cytosol] + l-glutamine [extracellular space]. Y+LAT2 Utilized transport, encoded by Slc7a6 and Slc3a2.
- l-leucine [cytosol] + sodium [extracellular space] + l-glutamine [extracellular space] => l-glutamine [cytosol] + l-leucine [extracellular space] + sodium [cytosol]. Y+LAT2 Utilized transport, encoded by Slc7a6 and Slc3a2.
- l-glutamine [cytosol] + sodium [extracellular space] + l-proline [extracellular space] => l-proline [cytosol] + sodium [cytosol] + l-glutamine [extracellular space]. Y+LAT2 Utilized transport, encoded by Slc7a6 and Slc3a2.
- l-proline [cytosol] + sodium [extracellular space] + l-glutamine [extracellular space] => l-glutamine [cytosol] + sodium [cytosol] + l-proline [extracellular space]. Y+LAT2 Utilized transport, encoded by Slc7a6 and Slc3a2.
- l-glutamine [cytosol] + sodium [extracellular space] + l-valine [extracellular space] => l-valine [cytosol] + sodium [cytosol] + l-glutamine [extracellular space]. Y+LAT2 Utilized transport, encoded by Slc7a6 and Slc3a2.
- l-valine [cytosol] + sodium [extracellular space] + l-glutamine [extracellular space] => l-glutamine [cytosol] + sodium [cytosol] + l-valine [extracellular space]. Y+LAT2 Utilized transport, encoded by Slc7a6 and Slc3a2.
- l-glutamine [cytosol] + sodium [extracellular space] + l-homoserine [extracellular space] => l-homoserine [cytosol] + sodium [cytosol] + l-glutamine [extracellular space]. Y+LAT2 Utilized transport, encoded by Slc7a6 and Slc3a2.
- l-homoserine [cytosol] + sodium [extracellular space] + l-glutamine [extracellular space] => l-glutamine [cytosol] + sodium [cytosol] + l-homoserine [extracellular space]. Y+LAT2 Utilized transport, encoded by Slc7a6 and Slc3a2.
- l-glutamine [cytosol] + sodium [extracellular space] + l-isoleucine [extracellular space] => l-isoleucine [cytosol] + sodium [cytosol] + l-glutamine [extracellular space]. Y+LAT2 Utilized transport, encoded by Slc7a6 and Slc3a2.
- l-isoleucine [cytosol] + sodium [extracellular space] + l-glutamine [extracellular space] => l-glutamine [cytosol] + sodium [cytosol] + l-isoleucine [extracellular space]. Y+LAT2 Utilized transport, encoded by Slc7a6 and Slc3a2.
- l-glutamine [cytosol] + l-lysinium(1+) [extracellular space] => l-lysinium(1+) [cytosol] + l-glutamine [extracellular space]. Amino Acid-Polyamine-Organocation (APC) TCDB:2.A.3.8.15, encoded by (Slc7a6 or Slc7a9) and Slc3a2.
- l-lysinium(1+) [cytosol] + sodium [extracellular space] + l-glutamine [extracellular space] => l-glutamine [cytosol] + sodium [cytosol] + l-lysinium(1+) [extracellular space]. Y+LAT2 Utilized transport, encoded by Slc7a6 and Slc3a2.
- l-glutamine [cytosol] + ornithine [extracellular space] => ornithine [cytosol] + l-glutamine [extracellular space]. Amino Acid-Polyamine-Organocation (APC) TCDB:2.A.3.8.15, encoded by (Slc7a6 or Slc7a9) and Slc3a2.
- ornithine [cytosol] + sodium [extracellular space] + l-glutamine [extracellular space] => l-glutamine [cytosol] + ornithine [extracellular space] + sodium [cytosol]. Y+LAT2 Utilized transport, encoded by Slc7a6 and Slc3a2.
- l-glutamine [cytosol] + l-histidine [extracellular space] => l-histidine [cytosol] + l-glutamine [extracellular space]. Amino Acid-Polyamine-Organocation (APC) TCDB:2.A.3.8.15, encoded by (Slc7a6 or Slc7a9) and Slc3a2.
- l-histidine [cytosol] + sodium [extracellular space] + l-glutamine [extracellular space] => l-glutamine [cytosol] + sodium [cytosol] + l-histidine [extracellular space]. Y+LAT2 Utilized transport, encoded by Slc7a6 and Slc3a2.
- l-serine [cytosol] + l-histidine [extracellular space] => l-histidine [cytosol] + l-serine [extracellular space]. Amino Acid-Polyamine-Organocation (APC) TCDB:2.A.3.8.15, encoded by (Slc7a6 or Slc7a9) and Slc3a2.
- l-histidine [cytosol] + glycine [extracellular space] + sodium [extracellular space] => glycine [cytosol] + sodium [cytosol] + l-histidine [extracellular space]. Y+LAT2 Utilized transport, encoded by Slc7a6 and Slc3a2.
- glycine [cytosol] + sodium [extracellular space] + l-methionine [extracellular space] => l-methionine [cytosol] + glycine [extracellular space] + sodium [cytosol]. Y+LAT2 Utilized transport, encoded by Slc7a6 and Slc3a2.
- l-serine [cytosol] + glycine [extracellular space] + sodium [extracellular space] => glycine [cytosol] + sodium [cytosol] + l-serine [extracellular space]. Y+LAT2 Utilized transport, encoded by Slc7a6 and Slc3a2.
- glycine [cytosol] + sodium [extracellular space] + l-tryptophan [extracellular space] => l-tryptophan [cytosol] + glycine [extracellular space] + sodium [cytosol]. Y+LAT2 Utilized transport, encoded by Slc7a6 and Slc3a2.
- l-methionine [cytosol] + glycine [extracellular space] + sodium [extracellular space] => glycine [cytosol] + sodium [cytosol] + l-methionine [extracellular space]. Y+LAT2 Utilized transport, encoded by Slc7a6 and Slc3a2.
- glycine [cytosol] + sodium [extracellular space] + l-phenylalanine [extracellular space] => l-phenylalanine [cytosol] + glycine [extracellular space] + sodium [cytosol]. Y+LAT2 Utilized transport, encoded by Slc7a6 and Slc3a2.
- l-tryptophan [cytosol] + glycine [extracellular space] + sodium [extracellular space] => glycine [cytosol] + sodium [cytosol] + l-tryptophan [extracellular space]. Y+LAT2 Utilized transport, encoded by Slc7a6 and Slc3a2.
- glycine [cytosol] + sodium [extracellular space] + l-tyrosine [extracellular space] => l-tyrosine [cytosol] + glycine [extracellular space] + sodium [cytosol]. Y+LAT2 Utilized transport, encoded by Slc7a6 and Slc3a2.
- l-phenylalanine [cytosol] + glycine [extracellular space] + sodium [extracellular space] => glycine [cytosol] + sodium [cytosol] + l-phenylalanine [extracellular space]. Y+LAT2 Utilized transport, encoded by Slc7a6 and Slc3a2.
- glycine [cytosol] + l-leucine [extracellular space] + sodium [extracellular space] => l-leucine [cytosol] + glycine [extracellular space] + sodium [cytosol]. Y+LAT2 Utilized transport, encoded by Slc7a6 and Slc3a2.
- l-tyrosine [cytosol] + glycine [extracellular space] + sodium [extracellular space] => glycine [cytosol] + sodium [cytosol] + l-tyrosine [extracellular space]. Y+LAT2 Utilized transport, encoded by Slc7a6 and Slc3a2.
- glycine [cytosol] + sodium [extracellular space] + l-proline [extracellular space] => l-proline [cytosol] + glycine [extracellular space] + sodium [cytosol]. Y+LAT2 Utilized transport, encoded by Slc7a6 and Slc3a2.
- l-leucine [cytosol] + glycine [extracellular space] + sodium [extracellular space] => glycine [cytosol] + l-leucine [extracellular space] + sodium [cytosol]. Y+LAT2 Utilized transport, encoded by Slc7a6 and Slc3a2.
- glycine [cytosol] + sodium [extracellular space] + l-valine [extracellular space] => l-valine [cytosol] + glycine [extracellular space] + sodium [cytosol]. Y+LAT2 Utilized transport, encoded by Slc7a6 and Slc3a2.
- l-proline [cytosol] + glycine [extracellular space] + sodium [extracellular space] => glycine [cytosol] + sodium [cytosol] + l-proline [extracellular space]. Y+LAT2 Utilized transport, encoded by Slc7a6 and Slc3a2.
- glycine [cytosol] + sodium [extracellular space] + l-threonine [extracellular space] => l-threonine [cytosol] + glycine [extracellular space] + sodium [cytosol]. Y+LAT2 Utilized transport, encoded by Slc7a6 and Slc3a2.
- l-valine [cytosol] + glycine [extracellular space] + sodium [extracellular space] => glycine [cytosol] + sodium [cytosol] + l-valine [extracellular space]. Y+LAT2 Utilized transport, encoded by Slc7a6 and Slc3a2.
- glycine [cytosol] + sodium [extracellular space] + l-homoserine [extracellular space] => l-homoserine [cytosol] + glycine [extracellular space] + sodium [cytosol]. Y+LAT2 Utilized transport, encoded by Slc7a6 and Slc3a2.
- l-threonine [cytosol] + glycine [extracellular space] + sodium [extracellular space] => glycine [cytosol] + sodium [cytosol] + l-threonine [extracellular space]. Y+LAT2 Utilized transport, encoded by Slc7a6 and Slc3a2.
- glycine [cytosol] + sodium [extracellular space] + l-isoleucine [extracellular space] => l-isoleucine [cytosol] + glycine [extracellular space] + sodium [cytosol]. Y+LAT2 Utilized transport, encoded by Slc7a6 and Slc3a2.
- l-homoserine [cytosol] + glycine [extracellular space] + sodium [extracellular space] => glycine [cytosol] + sodium [cytosol] + l-homoserine [extracellular space]. Y+LAT2 Utilized transport, encoded by Slc7a6 and Slc3a2.
- glycine [cytosol] + l-lysinium(1+) [extracellular space] => l-lysinium(1+) [cytosol] + glycine [extracellular space]. Amino Acid-Polyamine-Organocation (APC) TCDB:2.A.3.8.15, encoded by Slc7a6 and Slc3a2.
- l-isoleucine [cytosol] + glycine [extracellular space] + sodium [extracellular space] => glycine [cytosol] + sodium [cytosol] + l-isoleucine [extracellular space]. Y+LAT2 Utilized transport, encoded by Slc7a6 and Slc3a2.
- ornithine [extracellular space] + glycine [cytosol] => ornithine [cytosol] + glycine [extracellular space]. Amino Acid-Polyamine-Organocation (APC) TCDB:2.A.3.8.15, encoded by (Slc7a6 or Slc7a9) and Slc3a2.
- l-lysinium(1+) [cytosol] + glycine [extracellular space] + sodium [extracellular space] => glycine [cytosol] + sodium [cytosol] + l-lysinium(1+) [extracellular space]. Y+LAT2 Utilized transport, encoded by Slc7a6 and Slc3a2.
- ornithine [cytosol] + l-lysinium(1+) [extracellular space] <=> ornithine [extracellular space] + l-lysinium(1+) [cytosol]. Y+LAT2 Utilized transport, encoded by Slc7a6 and Slc3a2.
- l-lysinium(1+) [cytosol] + sodium [extracellular space] + l-methionine [extracellular space] => l-methionine [cytosol] + sodium [cytosol] + l-lysinium(1+) [extracellular space]. Y+LAT2 Utilized transport, encoded by Slc7a6 and Slc3a2.
- l-lysinium(1+) [cytosol] + l-leucine [extracellular space] + sodium [extracellular space] <=> l-leucine [cytosol] + sodium [cytosol] + l-lysinium(1+) [extracellular space]. Y+LAT1 Utilized transport, encoded by Slc7a7 and Slc3a2.
- l-leucine [cytosol] + l-isoleucine [extracellular space] <=> l-isoleucine [cytosol] + l-leucine [extracellular space]. transport of L-Isoleucine by LAT1 in association with 4F2hc, across the apical surface of the memebranes and Amino Acid-Polyamine-Organocation (APC) TCDB:2.A.3.8.1, encoded by Slc7a5 and Slc3a2.
- sodium [extracellular space] + l-isoleucine [extracellular space] <=> l-isoleucine [cytosol] + sodium [cytosol]. L-isoleucine transport in via sodium symport, encoded by Slc6a15 or (Slc6a19 and Cltrn) or (Slc6a19 and Ace2).
- l-isoleucine [cytosol] + l-serine [extracellular space] <=> l-serine [cytosol] + l-isoleucine [extracellular space]. Amino Acid-Polyamine-Organocation (APC) TCDB:2.A.3.8.1, encoded by Slc7a5.
- l-isoleucine [cytosol] + l-methionine [extracellular space] <=> l-methionine [cytosol] + l-isoleucine [extracellular space]. Amino Acid-Polyamine-Organocation (APC) TCDB:2.A.3.8.1, encoded by Slc7a5.
- l-isoleucine [cytosol] + l-tryptophan [extracellular space] <=> l-tryptophan [cytosol] + l-isoleucine [extracellular space]. Amino Acid-Polyamine-Organocation (APC) TCDB:2.A.3.8.1, encoded by Slc7a5.
- l-isoleucine [cytosol] + l-tyrosine [extracellular space] <=> l-tyrosine [cytosol] + l-isoleucine [extracellular space]. Amino Acid-Polyamine-Organocation (APC) TCDB:2.A.3.8.1, encoded by Slc7a5.
- l-isoleucine [cytosol] + l-proline [extracellular space] <=> l-proline [cytosol] + l-isoleucine [extracellular space]. Amino Acid-Polyamine-Organocation (APC) TCDB:2.A.3.8.1, encoded by Slc7a5 and Slc3a2.
- l-isoleucine [cytosol] + l-valine [extracellular space] <=> l-valine [cytosol] + l-isoleucine [extracellular space]. Amino Acid-Polyamine-Organocation (APC) TCDB:2.A.3.8.1, encoded by Slc7a5 and Slc3a2.
- l-isoleucine [cytosol] + l-threonine [extracellular space] <=> l-threonine [cytosol] + l-isoleucine [extracellular space]. Amino Acid-Polyamine-Organocation (APC) TCDB:2.A.3.8.1, encoded by Slc7a5 and Slc3a2.
- l-isoleucine [cytosol] + l-homoserine [extracellular space] <=> l-homoserine [cytosol] + l-isoleucine [extracellular space]. Amino Acid-Polyamine-Organocation (APC) TCDB:2.A.3.8.1, encoded by Slc7a5 and Slc3a2.
- l-homoserine [cytosol] + l-serine [extracellular space] <=> l-serine [cytosol] + l-homoserine [extracellular space]. Amino Acid-Polyamine-Organocation (APC) TCDB:2.A.3.8.1, encoded by Slc7a5.
- l-homoserine [cytosol] + l-methionine [extracellular space] <=> l-methionine [cytosol] + l-homoserine [extracellular space]. Amino Acid-Polyamine-Organocation (APC) TCDB:2.A.3.8.1, encoded by Slc7a5.
- l-homoserine [cytosol] + l-tryptophan [extracellular space] <=> l-tryptophan [cytosol] + l-homoserine [extracellular space]. Amino Acid-Polyamine-Organocation (APC) TCDB:2.A.3.8.1, encoded by Slc7a5.
- l-homoserine [cytosol] + l-phenylalanine [extracellular space] <=> l-phenylalanine [cytosol] + l-homoserine [extracellular space]. Amino Acid-Polyamine-Organocation (APC) TCDB:2.A.3.8.1, encoded by Slc7a5.
- l-homoserine [cytosol] + l-tyrosine [extracellular space] <=> l-tyrosine [cytosol] + l-homoserine [extracellular space]. Amino Acid-Polyamine-Organocation (APC) TCDB:2.A.3.8.1, encoded by Slc7a5.
- l-homoserine [cytosol] + l-leucine [extracellular space] <=> l-leucine [cytosol] + l-homoserine [extracellular space]. Amino Acid-Polyamine-Organocation (APC) TCDB:2.A.3.8.1, encoded by Slc7a5 and Slc3a2.
- l-homoserine [cytosol] + l-proline [extracellular space] <=> l-proline [cytosol] + l-homoserine [extracellular space]. Amino Acid-Polyamine-Organocation (APC) TCDB:2.A.3.8.1, encoded by Slc7a5 and Slc3a2.
- l-homoserine [cytosol] + l-valine [extracellular space] <=> l-valine [cytosol] + l-homoserine [extracellular space]. Amino Acid-Polyamine-Organocation (APC) TCDB:2.A.3.8.1, encoded by Slc7a5 and Slc3a2.
- l-homoserine [cytosol] + l-threonine [extracellular space] <=> l-threonine [cytosol] + l-homoserine [extracellular space]. Amino Acid-Polyamine-Organocation (APC) TCDB:2.A.3.8.1, encoded by Slc7a5 and Slc3a2.
- l-serine [cytosol] + sodium [extracellular space] + l-homoserine [extracellular space] => l-homoserine [cytosol] + sodium [cytosol] + l-serine [extracellular space]. Y+LAT2 Utilized transport, encoded by Slc7a6 and Slc3a2.
- l-homoserine [cytosol] + sodium [extracellular space] + l-serine [extracellular space] => l-serine [cytosol] + sodium [cytosol] + l-homoserine [extracellular space]. Y+LAT2 Utilized transport, encoded by Slc7a6 and Slc3a2.
- l-methionine [cytosol] + sodium [extracellular space] + l-homoserine [extracellular space] => l-homoserine [cytosol] + sodium [cytosol] + l-methionine [extracellular space]. Y+LAT2 Utilized transport, encoded by Slc7a6 and Slc3a2.
- l-homoserine [cytosol] + sodium [extracellular space] + l-methionine [extracellular space] => l-methionine [cytosol] + sodium [cytosol] + l-homoserine [extracellular space]. Y+LAT2 Utilized transport, encoded by Slc7a6 and Slc3a2.
- l-tryptophan [cytosol] + sodium [extracellular space] + l-homoserine [extracellular space] => l-homoserine [cytosol] + sodium [cytosol] + l-tryptophan [extracellular space]. Y+LAT2 Utilized transport, encoded by Slc7a6 and Slc3a2.
- l-homoserine [cytosol] + sodium [extracellular space] + l-tryptophan [extracellular space] => l-tryptophan [cytosol] + sodium [cytosol] + l-homoserine [extracellular space]. Y+LAT2 Utilized transport, encoded by Slc7a6 and Slc3a2.
- l-phenylalanine [cytosol] + sodium [extracellular space] + l-homoserine [extracellular space] => l-homoserine [cytosol] + sodium [cytosol] + l-phenylalanine [extracellular space]. Y+LAT2 Utilized transport, encoded by Slc7a6 and Slc3a2.
- l-homoserine [cytosol] + sodium [extracellular space] + l-phenylalanine [extracellular space] => l-phenylalanine [cytosol] + sodium [cytosol] + l-homoserine [extracellular space]. Y+LAT2 Utilized transport, encoded by Slc7a6 and Slc3a2.
- l-tyrosine [cytosol] + sodium [extracellular space] + l-homoserine [extracellular space] => l-homoserine [cytosol] + sodium [cytosol] + l-tyrosine [extracellular space]. Y+LAT2 Utilized transport, encoded by Slc7a6 and Slc3a2.
- l-homoserine [cytosol] + sodium [extracellular space] + l-tyrosine [extracellular space] => l-tyrosine [cytosol] + sodium [cytosol] + l-homoserine [extracellular space]. Y+LAT2 Utilized transport, encoded by Slc7a6 and Slc3a2.
- l-leucine [cytosol] + sodium [extracellular space] + l-homoserine [extracellular space] => l-homoserine [cytosol] + l-leucine [extracellular space] + sodium [cytosol]. Y+LAT2 Utilized transport, encoded by Slc7a6 and Slc3a2.
- l-homoserine [cytosol] + l-leucine [extracellular space] + sodium [extracellular space] => l-leucine [cytosol] + sodium [cytosol] + l-homoserine [extracellular space]. Y+LAT2 Utilized transport, encoded by Slc7a6 and Slc3a2.
- l-proline [cytosol] + sodium [extracellular space] + l-homoserine [extracellular space] => l-homoserine [cytosol] + sodium [cytosol] + l-proline [extracellular space]. Y+LAT2 Utilized transport, encoded by Slc7a6 and Slc3a2.
- l-homoserine [cytosol] + sodium [extracellular space] + l-proline [extracellular space] => l-proline [cytosol] + sodium [cytosol] + l-homoserine [extracellular space]. Y+LAT2 Utilized transport, encoded by Slc7a6 and Slc3a2.
- l-valine [cytosol] + sodium [extracellular space] + l-homoserine [extracellular space] => l-homoserine [cytosol] + sodium [cytosol] + l-valine [extracellular space]. Y+LAT2 Utilized transport, encoded by Slc7a6 and Slc3a2.
- l-homoserine [cytosol] + sodium [extracellular space] + l-valine [extracellular space] => l-valine [cytosol] + sodium [cytosol] + l-homoserine [extracellular space]. Y+LAT2 Utilized transport, encoded by Slc7a6 and Slc3a2.
- l-threonine [cytosol] + sodium [extracellular space] + l-homoserine [extracellular space] => l-homoserine [cytosol] + sodium [cytosol] + l-threonine [extracellular space]. Y+LAT2 Utilized transport, encoded by Slc7a6 and Slc3a2.